Glycerolipid metabolism in Mycoplasmoides pneumoniae 85084
Subsystem of 1263762.3 (emmamglass/Bacterial_Pathogens_GENRE_Database), a genome-scale metabolic model of Mycoplasmoides pneumoniae 85084. It holds 8 reactions and 6 genes.
The model file names no subsystems; reactions are grouped by the subsystem or pathway that their identifiers have in BiGG, VMH, KEGG or MetaCyc, so a group may be only a fragment of its pathway.
Identifiers like mpn:MPN483 are KEGG genes, often of other species, which seem to stand in for this genome's matching genes.

1. UDPglucose:1,2-diacylglycerol 3-D-glucosyltransferase, EC 2.4.1.157, 2.4.1.336
   1,2-Diacyl-sn-glycerol + UDP-glucose <=> Glcbeta1->3acyl2Gro + UDP  (cytosol)
   Genes: mpn:MPN483

2. Diglucosyl diacylglycerol synthase, EC 2.4.1.-, 2.4.1.315
   Glcbeta1->3acyl2Gro + UDP-glucose <=> Diglucosyl-diacylglycerol + UDP  (cytosol)
   Genes: mpn:MPN483

3. Diacylglycerol Acylhydrolase, EC 3.1.1.3, 3.1.1.79
   H2O + 1,2-Diacyl-sn-glycerol <=> Carboxylic acid + Glyceride + H+  (cytosol)
   Genes: uue:UUR10_0021

4. Triacylglycerol acylhydrolase, EC 3.1.1.3
   Triglyceride + H2O <=> 1,2-Diacyl-sn-glycerol + Fatty acid + H+  (cytosol)
   Genes: uue:UUR10_0021

5. ATP:glycerol 3-phosphotransferase, EC 2.7.1.30
   Glycerol + ATP <=> ADP + H+ + Glycerol-3-phosphate  (cytosol)
   Genes: mpm:MPNA0500

6. acyl-CoA:sn-glycerol-3-phosphate 1-O-acyltransferase, EC 2.3.1.15
   Acyl-CoA + H+ + Glycerol-3-phosphate <=> 1-Acyl-sn-glycerol 3-phosphate + CoA  (cytosol)
   Genes: mpn:MPN350 or mpm:MPNA5460

7. Acyl-Coa:1-Acyl-Sn-Glycerol-3-Phosphate 2-O-Acyltransferase, EC 2.3.1.51
   CoA + 2 H+ + 1,2-diacyl-sn-glycerol 3-phosphate <=> 1-Acyl-sn-glycerol 3-phosphate + Acyl-CoA  (cytosol)
   Genes: mpn:MPN299

8. ATP:1,2-diacylglycerol 3-phosphotransferase, EC 2.7.1.107
   ATP + 1,2-Diacyl-sn-glycerol <=> ADP + H+ + 1,2-diacyl-sn-glycerol 3-phosphate  (cytosol)